# Other glycan degradation - Clostridium beijerinckii NCIMB 14988
KEGG pathway cbei00511
Organism: Clostridium beijerinckii NCIMB 14988 (Prokaryotes > Bacteria > Clostridia > Clostridium)
Genes are placed on KEGG's reference pathway by orthology. The organism may not use every step.
Class: Metabolism > Glycan biosynthesis and metabolism

[Genes]
  LF65_00786: beta-galactosidase [K01190; EC 3.2.1.23]
  LF65_01363: beta-galactosidase [K01190; EC 3.2.1.23]
  LF65_01612: beta-galactosidase [K01190; EC 3.2.1.23]
  LF65_01643: hypothetical protein [K01190; EC 3.2.1.23]
  LF65_05213: glycosyl hydrolase [K01201; EC 3.2.1.45]
